Path2Models BMID000000141495: Reactions with no subsystem
Organism: Bifidobacterium animalis subsp. lactis (strain BB-12)
14 reactions and 17 genes.

1. succinate:acceptor oxidoreductase (MNXR56677_i), EC 1.3.99.1
   AH2 + fumarate(2-) ⇌ succinate(2-) + an oxidized electron acceptor  (intracellular)
   Genes: BIF_01063 or BIF_01064

2. O3-acetyl-L-serine:thiosulfate 2-amino-2-carboxyethyltransferase (reducing, L-cysteine-forming) (MNXR15807_i), EC 2.5.1.47, 2.5.1.49, 4.2.99.8
   H(+) + thioredoxin + trioxidosulfanidosulfate(1-) + O-acetyl-L-serine zwitterion ⇌ thioredoxin disulfide + acetate + L-cysteine zwitterion + HSO(3)(-)  (intracellular)
   Genes: BIF_00034 or BIF_01213

3. citrate oxaloacetate-lyase (forming acetate from the pro-S carboxymethyl group of citrate) (MNXR1171_i), EC 4.1.3.6
   citrate ⇌ acetate + oxaloacetate  (intracellular)
   Genes: BIF_01003

4. Cystathionine L-homocysteine-lyase (deaminating) (MNXR14767_i), EC 4.4.1.8
   H2O + cystathionine ⇌ homocysteine zwitterion + NH4(+) + pyruvate  (intracellular)
   Genes: BIF_00320 or BIF_00733 or BIF_00916

5. 2-Acetolactate pyruvate-lyase (carboxylating) (MNXR56370_i), EC 2.2.1.6
   pyruvate + 2-Hydroxyethyl-ThPP ⇌ H(+) + 2-acetyllactate + Thiamine diphosphate  (intracellular)
   Genes: BIF_00863 or BIF_01769

6. pyruvate:NAD+ 2-oxidoreductase (CoA-acetylating) (MNXR4132_i), EC 1.2.1.-, 1.2.1.51, 1.2.4.1, 1.8.1.4, 2.3.1.12
   CoA + pyruvate + NAD(+) ⇌ NADH(2-) + CO(2) + acetyl-CoA(4-)  (intracellular)
   Genes: BIF_00155 or BIF_01803

7. Acetyl-CoA:carbon-dioxide ligase (ADP-forming) (MNXR48676_i), EC 6.4.1.2
   acetyl-CoA(4-) + Carboxybiotin-carboxyl-carrier protein ⇌ malonyl-CoA(5-) + Holo-[carboxylase]  (intracellular)
   Genes: BIF_01199 or BIF_01420

8. biotin-carboxyl-carrier-protein:carbon-dioxide ligase (ADP-forming) (MNXR48675_i), EC 6.3.4.14
   ATP + bicarbonate + Holo-[carboxylase] ⇌ Carboxybiotin-carboxyl-carrier protein + ADP + phosphate  (intracellular)
   Genes: BIF_01199 or BIF_01420

9. 2-Oxoglutarate dehydrogenase complex (MNXR595_i), EC 1.2.1.52, 1.2.4.2, 1.8.1.4, 2.3.1.61
   CoA + 2-oxoglutarate + NAD(+) ⇌ NADH(2-) + CO(2) + succinyl-CoA(5-)  (intracellular)
   Genes: BIF_01803

10. 2-oxoglutarate:[dihydrolipoyllysine-residue succinyltransferase]-lipoyllysine 2-oxidoreductase (decarboxylating, acceptor-succinylating) (MNXR48458_i), EC 1.2.4.2
   2 H(+) + 2-oxoglutarate + Enzyme N6-(lipoyl)lysine ⇌ CO(2) + [Dihydrolipoyllysine-residue succinyltransferase] S-succinyldihydrolipoyllysine  (intracellular)
   Genes: BIF_01803

11. L-Histidinol:NAD+ oxidoreductase (MNXR2968_i), EC 1.1.1.23
   3 H(+) + 2 NADH(2-) + L-histidine zwitterion ⇌ L-histidinol(1+) + H2O + 2 NAD(+)  (intracellular)
   Genes: BIF_00107

12. citrate hydroxymutase (MNXR30608_i), EC 4.2.1.3
   isocitrate(3-) ⇌ citrate  (intracellular)
   Genes: BIF_00057

13. 3-isopropylmalate dehydratase (MNXR6217_i), EC 4.2.1.33
   (2S)-2-isopropylmalate(2-) ⇌ (2R,3S)-3-isopropylmalate(2-)  (intracellular)
   Genes: BIF_01510

14. BIOMASS_REACTION
   glycine + L-tyrosine zwitterion + L-aspartate(1-) + L-lysinium(1+) + L-threonine zwitterion + L-isoleucine zwitterion + L-leucine zwitterion + L-valine zwitterion + L-argininium(1+) + L-asparagine zwitterion + glutamate(1-) + L-glutamine zwitterion + L-proline + L-histidine zwitterion + L-alanine zwitterion + L-serine + L-cysteine zwitterion + L-methionine zwitterion + L-phenylalanine + L-tryptophan zwitterion + AMP + GMP(3-) + CMP + UMP(2-) + dAMP + dGMP(2-) + dCMP(2-) + dTMP + glycogen + ATP → ADP + phosphate + biomass  (biomass)

Genes: BIF_01063, BIF_01064, BIF_01199, BIF_01420, BIF_00034, BIF_01213, BIF_00863, BIF_01769, BIF_00320, BIF_00733, BIF_00916, BIF_00057, BIF_00155, BIF_01803, BIF_01003, BIF_01510, BIF_00107